One subsystem of Lactobacillus coleohominis DSM 14060 (Tjmoutinho/Lactobacillus), a genome-scale metabolic model of Limosilactobacillus coleohominis DSM 14060: 8 reactions and 13 genes.
The model file names no subsystems; reactions are grouped by the subsystem or pathway that their identifiers have in BiGG, VMH, KEGG or MetaCyc, so a group may be only a fragment of its pathway.

1. Succinate-semialdehyde:NADP+ oxidoreductase, EC 1.2.1.16, 1.2.1.79
   H2O + NADP + 4-Oxobutanoate → NADPH + Succinate + 2 H+  (cytosol)
   Genes: 887896_._3_._peg_._27

2. N-Acetyl-L-aspartate amidohydrolase, EC 3.5.1.15
   H2O + N-Acetyl-L-aspartate ⇌ Acetate + L-Aspartate  (cytosol)
   Genes: 887896_._3_._peg_._2129 or 887896_._3_._peg_._2130

3. L-Aspartate:ammonia ligase (AMP-forming), EC 6.3.1.1, 6.3.5.4
   ATP + NH3 + L-Aspartate → PPi + AMP + 2 H+ + L-Asparagine  (cytosol)
   Genes: 887896_._3_._peg_._154

4. Succinate-semialdehyde:NAD+ oxidoreductase, EC 1.2.1.16, 1.2.1.24
   H2O + NAD + 4-Oxobutanoate → NADH + Succinate + 2 H+  (cytosol)
   Genes: 887896_._3_._peg_._27

5. L-Glutamate:ammonia ligase (ADP-forming), EC 6.3.1.2
   ATP + NH3 + L-Glutamate → ADP + Phosphate + L-Glutamine + H+  (cytosol)
   Genes: 887896_._3_._peg_._1241 or 887896_._3_._peg_._1242 or 887896_._3_._peg_._1289 or 887896_._3_._peg_._1290 or 887896_._3_._peg_._2543

6. Carbon-dioxide:ammonia ligase (ADP-forming,carbamate-phosphorylating), EC 6.3.4.16, 6.3.4.16-
   H2O + 2 ATP + CO2 + NH3 ⇌ 2 ADP + Phosphate + 3 H+ + Carbamoylphosphate  (cytosol)
   Genes: 887896_._3_._peg_._1101 or 887896_._3_._peg_._1828

7. L-glutamate 1-carboxy-lyase (4-aminobutanoate-forming), EC 4.1.1.15
   L-Glutamate + H+ → CO2 + GABA  (cytosol)
   Genes: 887896_._3_._peg_._158 or 887896_._3_._peg_._1740

8. L-Aspartate ammonia-lyase, EC 3.5.1.38, 4.3.1.1
   NH3 + Fumarate → L-Aspartate  (cytosol)

Subsystem: Alanine, aspartate and glutamate metabolism